Tryptophan metabolism in Acinetobacter guillouiae NIPH 991
Subsystem of AGORA2 Acinetobacter guillouiae NIPH 991, a genome-scale metabolic model of Acinetobacter guillouiae NIPH 991, version 2.01. It holds 9 reactions and 16 genes.

1. Acetyl Coenzyme A C-Acetyltransferase, EC 2.3.1.9
   2 Acetyl-CoA <-> Acetoacetyl-CoA + CoA  (cytosol)
   Genes: (F964_RS08100 or F964_RS03815 or F964_RS05855 or F964_RS17470 or F964_RS12485 or F964_RS02265) or (F964_RS02265 or F964_RS05855 or F964_RS12375 or F964_RS03815 or F964_RS08100 or F964_RS10515 or F964_RS17470 or F964_RS12485 or F964_RS12110)

2. anthranilate synthase, EC 4.1.3.27
   chorismate + L-glutamine -> anthranilate + L-glutamate + H+ + Pyruvate  (cytosol)
   Genes: F964_RS18695 and F964_RS05690

3. anthranilate phosphoribosyltransferase, EC 2.4.2.18
   anthranilate + 5-Phospho-alpha-D-ribose 1-diphosphate -> Diphosphate + N-(5-Phospho-D-ribosyl)anthranilate  (cytosol)
   Genes: F964_RS18700

4. phosphoribosylanthranilate isomerase, EC 5.3.1.24
   N-(5-Phospho-D-ribosyl)anthranilate <-> 1-(2-Carboxyphenylamino)-1-deoxy-D-ribulose 5-phosphate  (cytosol)
   Genes: F964_RS01965

5. indole-3-glycerol-phosphate synthase, EC 4.1.1.48
   1-(2-Carboxyphenylamino)-1-deoxy-D-ribulose 5-phosphate + H+ -> C-(3-Indolyl)-glycerol 3-phosphate + CO2 + H2O  (cytosol)
   Genes: F964_RS18705

6. tryptophan synthase (indoleglycerol phosphate), EC 4.2.1.20
   C-(3-Indolyl)-glycerol 3-phosphate + L-serine -> Glyceraldehyde 3-phosphate + H2O + L-tryptophan  (cytosol)
   Genes: F964_RS01970 and F964_RS03775

7. (1S,2R)-1-C-(indol-3-yl)glycerol 3-phosphate, EC 4.2.1.20
   C-(3-Indolyl)-glycerol 3-phosphate <-> Glyceraldehyde 3-phosphate + Indole  (cytosol)
   Genes: F964_RS01970 and F964_RS03775

8. tryptophan synthase (indole), EC 4.2.1.122, 4.2.1.20
   Indole + L-serine -> H2O + L-tryptophan  (cytosol)
   Genes: F964_RS03775 and F964_RS01970

9. anthranilate synthase 2, EC 4.1.3.27
   chorismate + Ammonium -> anthranilate + H2O + H+ + Pyruvate  (cytosol)
   Genes: F964_RS18695 and F964_RS05690